A KEGG organism pathway
Organism: Escherichia coli O17:K52:H18 UMN026 (ExPEC) (Prokaryotes > Bacteria > Enterobacteria > Escherichia)
Genes are placed on KEGG's reference pathway by orthology. The organism may not use every step.

Genes:
  mfd (ECUMN_1292): transcription-repair coupling factor [K03723; EC 5.6.2.4]
  uvrA (ECUMN_4594): ATPase and DNA damage recognition protein of nucleotide excision repair excinuclease UvrABC [K03701]
  uvrB (ECUMN_0921): excinulease of nucleotide excision repair, DNA damage recognition component [K03702]
  uvrC (ECUMN_2205): excinuclease UvrABC, endonuclease subunit [K03703]
  uvrD (ECUMN_4338): DNA-dependent ATPase I and helicase II [K03657; EC 5.6.2.4]
  polA (ECUMN_4387): fused DNA polymerase I 5'->3' exonuclease; 3'->5' polymerase; 3'->5' exonuclease [K02335; EC 2.7.7.7]
  ligA (ECUMN_2733): DNA ligase, NAD(+)-dependent [K01972; EC 6.5.1.2]
  ligB (ECUMN_4162): DNA ligase, NAD(+)-dependent [K01972; EC 6.5.1.2]

The pathway described above: Nucleotide excision repair - Escherichia coli O17:K52:H18 UMN026 (ExPEC)
KEGG pathway eum03420
Class: Genetic Information Processing > Replication and repair

Nucleotide excision repair (NER) is a mechanism to recognize and repair bulky DNA damage caused by compounds, environmental carcinogens, and exposure to UV-light. In humans hereditary defects in the NER pathway are linked to at least three diseases: xeroderma pigmentosum (XP), Cockayne syndrome (CS), and trichothiodystrophy (TTD). The repair of damaged DNA involves at least 30 polypeptides within two different sub-pathways of NER known as transcription-coupled repair (TCR-NER) and global genome repair (GGR-NER). TCR refers to the expedited repair of lesions located in the actively transcribed strand of genes by RNA polymerase II (RNAP II). In GGR-NER the first step of damage recognition involves XPC-hHR23B complex together with XPE complex (in prokaryotes, uvrAB complex). The following steps of GGR-NER and TCR-NER are similar.
